One subsystem of model_cameo (sulheim/iKS1317), a genome-scale metabolic model of Streptomyces coelicolor A3(2): 20 reactions and 21 genes.
The model file names no subsystems; reactions are grouped by the subsystem or pathway that their identifiers have in BiGG, VMH, KEGG or MetaCyc, so a group may be only a fragment of its pathway.

1. adenylosuccinate synthase, EC 6.3.4.4
   L-Aspartate + GTP + IMP -> Phosphate + N6-(1,2-Dicarboxyethyl)-AMP + GDP + 2 H+  (cytoplasm)
   Genes: SCO3629

2. adenylsuccinate lyase, EC 4.3.2.2
   N6-(1,2-Dicarboxyethyl)-AMP <-> AMP + Fumarate  (cytoplasm)
   Genes: SCO1254

3. adenylosuccinate lyase, EC 4.3.2.2
   (S)-2-[5-Amino-1-(5-phospho-D-ribosyl)imidazole-4-carboxamido]succinate <-> 5-Amino-1-(5-Phospho-D-ribosyl)imidazole-4-carboxamide + Fumarate  (cytoplasm)
   Genes: SCO1254

4. phosphoribosylaminoimidazolecarboxamide formyltransferase, EC 2.1.2.3
   10-Formyltetrahydrofolate + 5-Amino-1-(5-Phospho-D-ribosyl)imidazole-4-carboxamide <-> 5-Formamido-1-(5-phospho-D-ribosyl)imidazole-4-carboxamide + 5,6,7,8-Tetrahydrofolate  (cytoplasm)
   Genes: SCO4814

5. IMP cyclohydrolase, EC 2.1.2.3, 3.5.4.10
   H2O + IMP <-> 5-Formamido-1-(5-phospho-D-ribosyl)imidazole-4-carboxamide  (cytoplasm)
   Genes: SCO4814

6. phosphoribosylglycinamide formyltransferase, EC 2.1.2.2
   10-Formyltetrahydrofolate + N1-(5-Phospho-D-ribosyl)glycinamide <-> H+ + N2-Formyl-N1-(5-phospho-D-ribosyl)glycinamide + 5,6,7,8-Tetrahydrofolate  (cytoplasm)
   Genes: SCO4813

7. phosphoribosylformylglycinamidine synthase, EC 6.3.5.3
   L-Glutamine + H2O + ATP + N2-Formyl-N1-(5-phospho-D-ribosyl)glycinamide -> Phosphate + L-Glutamate + ADP + 2-(Formamido)-N1-(5-phospho-D-ribosyl)acetamidine + H+  (cytoplasm)
   Genes: SCO4077 and SCO4078 and SCO4079

8. phosphoribosylaminoimidazole synthase, EC 6.3.3.1
   2-(Formamido)-N1-(5-phospho-D-ribosyl)acetamidine + ATP -> Phosphate + 5-amino-1-(5-phospho-D-ribosyl)imidazole + ADP + 2 H+  (cytoplasm)
   Genes: SCO4087

9. aspartate carbamoyltransferase, EC 2.1.3.2
   L-Aspartate + Carbamoyl phosphate -> Phosphate + H+ + N-Carbamoyl-L-aspartate  (cytoplasm)
   Genes: SCO1487

10. dihydroorotase, EC 3.5.2.3
   H2O + (S)-Dihydroorotate <-> H+ + N-Carbamoyl-L-aspartate  (cytoplasm)
   Genes: SCO1486

11. CTP synthase (glutamine), EC 6.3.4.2
   L-Glutamine + H2O + UTP + ATP -> Phosphate + L-Glutamate + ADP + 2 H+ + CTP  (cytoplasm)
   Genes: SCO1776

12. dihydroorotic acid (menaquinone-9)
   Menaquinone 9 + (S)-Dihydroorotate -> Orotate + Menaquinol 9  (cytoplasm)
   Genes: SCO1482

13. orotate phosphoribosyltransferase, EC 2.4.2.10
   Orotidine 5'-phosphate + Diphosphate <-> Orotate + 5-Phospho-alpha-D-ribose 1-diphosphate  (cytoplasm)
   Genes: SCO3650

14. glutamine phosphoribosyldiphosphate amidotransferase, EC 2.4.2.14
   L-Glutamine + 5-Phospho-alpha-D-ribose 1-diphosphate + H2O -> L-Glutamate + 5-Phospho-beta-D-ribosylamine + Diphosphate  (cytoplasm)
   Genes: SCO4086

15. phosphoribosylglycinamide synthase, EC 6.3.4.13
   5-Phospho-beta-D-ribosylamine + Glycine + ATP <-> Phosphate + N1-(5-Phospho-D-ribosyl)glycinamide + H+ + ADP  (cytoplasm)
   Genes: SCO4068

16. IMP dehydrogenase, EC 1.1.1.205
   NAD+ + H2O + IMP -> NADH + H+ + Xanthosine 5'-phosphate  (cytoplasm)
   Genes: (SCO4770 and SCO4771) or SCO1461

17. GMP synthase, EC 6.3.5.2
   L-Glutamine + H2O + ATP + Xanthosine 5'-phosphate -> L-Glutamate + Diphosphate + AMP + GMP + 2 H+  (cytoplasm)
   Genes: SCO4785

18. Xanthosine-5'-phosphate:ammonia ligase (AMP-forming), EC 6.3.5.2
   Ammonium + ATP + Xanthosine 5'-phosphate -> Diphosphate + GMP + 2 H+ + AMP  (cytoplasm)
   Genes: SCO4785

19. orotidine-5'-phosphate decarboxylase, EC 4.1.1.23
   Orotidine 5'-phosphate + H+ -> UMP + CO2  (cytoplasm)
   Genes: SCO1481

20. phosphoribosylaminoimidazolesuccinocarboxamide synthase, EC 6.3.2.6
   L-Aspartate + 5-amino-1-(5-phospho-D-ribosyl)imidazole-4-carboxylate + ATP -> (S)-2-[5-Amino-1-(5-phospho-D-ribosyl)imidazole-4-carboxamido]succinate + Phosphate + ADP + H+  (cytoplasm)
   Genes: SCO4071

Subsystem: Purine and Pyrimidine Biosynthesis